One subsystem of Gut microbiome atlas model msp_0856, a genome-scale metabolic model of [Clostridium] sp. 28 17 & CAG:470 (metagenomic species pangenome msp_0856): 7 reactions.
The model file names no subsystems; reactions are grouped by the subsystem or pathway that their identifiers have in BiGG, VMH, KEGG or MetaCyc, so a group may be only a fragment of its pathway.

1. 2-Acetolactate pyruvate-lyase (carboxylating), EC 2.2.1.6, 4.1.3.18
   2 Pyruvate + H+ → CO2 + ALCTT  (cytosol)

2. CoA:apo-[acyl-carrier-protein] pantetheinephosphotransferase, EC 2.7.8.7
   CoA + apo-ACP → Adenosine 3-5-bisphosphate + ACP  (cytosol)

3. ATP:pantothenate 4'-phosphotransferase, EC 2.7.1.33
   ATP + PAN → ADP + 4-phosphopantothenate  (cytosol)

4. phosphopantothenate-cysteine ligase, EC 6.3.2.5
   CTP + L-Cysteine + 4-phosphopantothenate → PPi + CMP + (R)-4'-Phosphopantothenoyl-L-cysteine  (cytosol)

5. N-[(R)-4'-Phosphopantothenoyl]-L-cysteine carboxy-lyase, EC 4.1.1.36
   H+ + (R)-4'-Phosphopantothenoyl-L-cysteine → CO2 + Phosphopantetheine  (cytosol)

6. ATP:pantetheine-4'-phosphate adenylyltransferase, EC 2.7.7.3
   ATP + Phosphopantetheine ⇌ PPi + Dephospho-CoA  (cytosol)

7. ATP:dephospho-CoA 3'-phosphotransferase, EC 2.7.1.24
   ATP + Dephospho-CoA → ADP + CoA  (cytosol)

Subsystem: Pantothenate and CoA biosynthesis